One subsystem of AGORA2 Pseudomonas aeruginosa DK2, a genome-scale metabolic model of Pseudomonas aeruginosa DK2, version 2.01: 11 reactions and 17 genes.
Reactions are grouped by the subsystem they have in other AGORA2 strains.

1. 2,5-dioxopentanoate:NADP+ 5-oxidoreductase, EC 1.2.1.3, 1.2.1.26
   2,5-Dioxopentanoate + Water + Nicotinamide adenine dinucleotide phosphate <-> 2-Oxoglutarate + 2 proton + Nicotinamide adenine dinucleotide phosphate - reduced  (cytoplasm)
   Genes: PADK2_RS19350
   MetaNetX MNXR5727

2. arabinose-5-phosphate isomerase, EC 5.3.1.13
   D-ribulose 5-phosphate(2-) <-> D-Arabinose 5-phosphate  (cytoplasm)
   Genes: PADK2_RS23165
   MetaNetX MNXR300

3. L-arabinose isomerase, EC 5.3.1.4
   L-arabinose <-> L-Ribulose  (cytoplasm)
   Genes: PADK2_RS29005 or PADK2_RS06675 or PADK2_RS12850 or PADK2_RS14145
   MetaNetX MNXR5440

4. 2-deoxy-D-gluconate 3-dehydrogenase
   2-Dehydro-3-deoxy-D-gluconate + Nicotinamide adenine dinucleotide <-> 2,5-Diketo-3-deoxy-D-gluconate + proton + Nicotinamide adenine dinucleotide - reduced  (cytoplasm)
   Genes: PADK2_RS03905

5. 2-deoxy-D-gluconate 3-dehydrogenase
   2-Deoxy-D-gluconate + Nicotinamide adenine dinucleotide <-> 3-Dehydro-2-deoxy-D-gluconate + proton + Nicotinamide adenine dinucleotide - reduced  (cytoplasm)
   Genes: PADK2_RS03905

6. D ribose aldose ketose isomerase
   D-ribose <-> D-ribulose  (cytoplasm)
   Genes: PADK2_RS08845
   MetaNetX MNXR71594

7. ATP:D-ribulose-5-phosphate 1-phosphotransferase, EC 2.7.1.19
   ATP + D-ribulose 5-phosphate(2-) <-> ADP + proton + D-Ribulose 1,5-bisphosphate  (cytoplasm)
   Genes: PADK2_RS15855
   MetaNetX MNXR8268

8. L-ribulose-5-phosphate 3-epimerase
   L-Ribulose 5-phosphate <-> L-Xylulose 5-phosphate  (cytoplasm)
   Genes: 1093787.3.634_38.peg
   MetaNetX MNXR5347

9. Rhamnulose-1-phosphate aldolase (xylulose-1-phosphate), EC 4.1.2.19
   L-Xylulose 1-phosphate -> Dihydroxyacetone phosphate + glycolaldehyde  (cytoplasm)
   Genes: PADK2_RS06340
   MetaNetX MNXR55400

10. UDPglucoseNAD+ oxidoreductase, EC 1.1.1.22
   Water + 2 Nicotinamide adenine dinucleotide + UDPglucose <-> 3 proton + 2 Nicotinamide adenine dinucleotide - reduced + UDP-D-glucuronate  (cytoplasm)
   Genes: PADK2_RS15525 or WP_003117510.1 or PADK2_RS06635 or WP_003118550.1
   MetaNetX MNXR70030

11. xylose isomerase, EC 5.3.1.5
   aldehydo-D-xylose <-> D-xylulose  (cytoplasm)
   Genes: PADK2_RS25115 or WP_003100194.1
   MetaNetX MNXR93714

Subsystem: Pentose and glucuronate interconversions